Eicosanoid metabolism in Mus musculus (part 2 of 2)
Subsystem of Mus musculus (SchroederLabWSU/ecMMU1868-TPS), a genome-scale metabolic model of Mus musculus. It holds 198 reactions and 38 genes.

98. Thromboxane-A Synthase (RE1077C_1)
   Prostaglandin H2 + 0.910841 prot_standard => Malonic Dialdehyde + (12S)-12-hydroxyheptadeca-5,8,10-trienoic acid (12S-HHT)  (cytoplasm)

99. Thromboxane-A Synthase (reversible) (RE1077C_1_REV)
   Malonic Dialdehyde + (12S)-12-hydroxyheptadeca-5,8,10-trienoic acid (12S-HHT) + 0.910841 prot_standard => Prostaglandin H2  (cytoplasm)

100. Prostaglandin-F Synthase (reversible) (RE2799C_REV)
   Proton + Nicotinamide Adenine Dinucleotide Phosphate - Reduced + Prostaglandin H2 + 0.910841 prot_standard => Nicotinamide Adenine Dinucleotide Phosphate + Prostaglandin F2Alpha  (cytoplasm)

101. RE3422 (RE3422C)
   Prostaglandin D2 + 0.910841 prot_standard => 15-Deoxy-Pgd2 + Water  (cytoplasm)

102. RE3422 (reversible) (RE3422C_REV)
   15-Deoxy-Pgd2 + Water + 0.910841 prot_standard => Prostaglandin D2  (cytoplasm)

103. HMR 1373 (reversible) (HMR_1373_REV)
   Prostaglandin J2 + 0.910841 prot_standard => Delta12-Prostaglandin J2  (cytoplasm)

104. HMR 1373 (HMR_1373)
   Delta12-Prostaglandin J2 + 0.910841 prot_standard => Prostaglandin J2  (cytoplasm)

105. RE2080 (RE2080C)
   Prostaglandin J2 + 0.910841 prot_standard => 15-Deoxy-Prostaglandin J2 + Water  (cytoplasm)

106. RE2080 (reversible) (RE2080C_REV)
   15-Deoxy-Prostaglandin J2 + Water + 0.910841 prot_standard => Prostaglandin J2  (cytoplasm)

107. RE3423 (reversible) (RE3423C_REV)
   15-Deoxy-Prostaglandin J2 + Water + 0.910841 prot_standard => Delta12-Prostaglandin J2  (cytoplasm)

108. RE3423 (RE3423C)
   Delta12-Prostaglandin J2 + 0.910841 prot_standard => 15-Deoxy-Prostaglandin J2 + Water  (cytoplasm)

109. Arachidonate 12-lipoxygenase (ALOX12)
   Arachidonate + Oxygen + 2.0132 prot_A2CF85 => 12-Hydroperoxyeicosa-5,8,10,14-tetraenoate  (cytoplasm)
   Genes: Alox12

110. Arachidonate 15-lipoxygenase (ALOX15_EXP_1), EC 1.13.11.33
   Arachidonate + Oxygen + 0.902125 prot_B1ASX6 => 15S-Hydroperoxyeicosatetraenoate  (cytoplasm)
   Genes: Alox8

111. RE3490 (RE3490C)
   15S-Hydroperoxyeicosatetraenoate + 0.910841 prot_standard => 15(S)-(15R)-15-Hydroxyeicosa-5Z,8Z,11Z,13E,17Z-Pentaenoate + Water  (cytoplasm)

112. RE3490 (reversible) (RE3490C_REV)
   15(S)-(15R)-15-Hydroxyeicosa-5Z,8Z,11Z,13E,17Z-Pentaenoate + Water + 0.910841 prot_standard => 15S-Hydroperoxyeicosatetraenoate  (cytoplasm)

113. Arachidonate 15-lipoxygenase (ALOX15_EXP_2), EC 1.13.11.33
   Arachidonate + Oxygen + 0.39631 prot_A2CF88 => 15S-Hydroperoxyeicosatetraenoate  (cytoplasm)
   Genes: Alox15

114. Arachidonate 5-lipoxygenase (ALOX5), EC 1.13.11.34
   Arachidonate + Oxygen + 3.67869 prot_Q810M3 => 5(S)-Hydroperoxyeicosatetraenoic Acid  (cytoplasm)
   Genes: Alox5

115. Arachidonate 5-lipoxygenase (ALOX52), EC 1.13.11.34
   5(S)-Hydroperoxyeicosatetraenoic Acid + 2.73659 prot_Q810M3 => Water + Leukotriene A4  (cytoplasm)
   Genes: Alox5

116. Leukotriene A-4 hydrolase (LTA4H), EC 3.3.2.6
   Water + Leukotriene A4 + 21.312 prot_P24527 => Leukotriene B4  (cytoplasm)
   Genes: Lta4h

117. Carbonyl Reductase (NADPH) (RE3010C_EXP_1)
   Leukotriene B4 + Nicotinamide Adenine Dinucleotide + 0.231851 prot_A0A338P797 => 12-Oxo-Leukotriene B4 + Proton + Nicotinamide Adenine Dinucleotide - Reduced  (cytoplasm)
   Genes: Cbr3

118. Carbonyl Reductase (NADPH) (reversible) (RE3010C_REV_EXP_1)
   12-Oxo-Leukotriene B4 + Proton + Nicotinamide Adenine Dinucleotide - Reduced + 0.250193 prot_A0A338P797 => Leukotriene B4 + Nicotinamide Adenine Dinucleotide  (cytoplasm)
   Genes: Cbr3

119. Carbonyl Reductase (NADPH) (RE3010C_EXP_2)
   Leukotriene B4 + Nicotinamide Adenine Dinucleotide + 0.0345991 prot_B2RXY7 => 12-Oxo-Leukotriene B4 + Proton + Nicotinamide Adenine Dinucleotide - Reduced  (cytoplasm)
   Genes: Cbr1

120. Carbonyl Reductase (NADPH) (reversible) (RE3010C_REV_EXP_2)
   12-Oxo-Leukotriene B4 + Proton + Nicotinamide Adenine Dinucleotide - Reduced + 0.0345991 prot_B2RXY7 => Leukotriene B4 + Nicotinamide Adenine Dinucleotide  (cytoplasm)
   Genes: Cbr1

121. RE3430C (RE3430C_1)
   12-Oxo-Leukotriene B4 + Proton + Nicotinamide Adenine Dinucleotide - Reduced + 0.0345991 prot_B2RXY7 => 10,11-Dihydro-12-Oxo-Ltb4 + Nicotinamide Adenine Dinucleotide  (cytoplasm)
   Genes: Cbr1

122. RE3430C (reversible) (RE3430C_1_REV)
   10,11-Dihydro-12-Oxo-Ltb4 + Nicotinamide Adenine Dinucleotide + 0.0345991 prot_B2RXY7 => 12-Oxo-Leukotriene B4 + Proton + Nicotinamide Adenine Dinucleotide - Reduced  (cytoplasm)
   Genes: Cbr1

123. Carbonyl Reductase (NADPH) (RE3432C_EXP_1)
   10,11-Dihydro-12-Oxo-Ltb4 + Proton + Nicotinamide Adenine Dinucleotide Phosphate - Reduced + 0.626753 prot_A0A338P797 => 10,11-Dihydro-Leukotriene B4 + Nicotinamide Adenine Dinucleotide Phosphate  (cytoplasm)
   Genes: Cbr3

124. RE3431 (RE3431C)
   10,11-Dihydro-Leukotriene B4 + 0.910841 prot_standard => 10,11-Dihydro-12-Epi-Leukotriene B4  (cytoplasm)

125. RE3431 (reversible) (RE3431C_REV)
   10,11-Dihydro-12-Epi-Leukotriene B4 + 0.910841 prot_standard => 10,11-Dihydro-Leukotriene B4  (cytoplasm)

126. Carbonyl Reductase (NADPH) (reversible) (RE3432C_REV_EXP_1)
   10,11-Dihydro-Leukotriene B4 + Nicotinamide Adenine Dinucleotide Phosphate + 1.12426 prot_A0A338P797 => 10,11-Dihydro-12-Oxo-Ltb4 + Proton + Nicotinamide Adenine Dinucleotide Phosphate - Reduced  (cytoplasm)
   Genes: Cbr3

127. Carbonyl Reductase (NADPH) (RE3432C_EXP_2)
   10,11-Dihydro-12-Oxo-Ltb4 + Proton + Nicotinamide Adenine Dinucleotide Phosphate - Reduced + 0.0345991 prot_B2RXY7 => 10,11-Dihydro-Leukotriene B4 + Nicotinamide Adenine Dinucleotide Phosphate  (cytoplasm)
   Genes: Cbr1

128. Carbonyl Reductase (NADPH) (reversible) (RE3432C_REV_EXP_2)
   10,11-Dihydro-Leukotriene B4 + Nicotinamide Adenine Dinucleotide Phosphate + 0.0345991 prot_B2RXY7 => 10,11-Dihydro-12-Oxo-Ltb4 + Proton + Nicotinamide Adenine Dinucleotide Phosphate - Reduced  (cytoplasm)
   Genes: Cbr1

129. Leukotriene-B4 20-Monooxygenase (RE3434C)
   10,11-Dihydro-12-Epi-Leukotriene B4 + Proton + Nicotinamide Adenine Dinucleotide Phosphate - Reduced + Oxygen + 0.910841 prot_standard => 20-Oh-10,11-Dihydro-Leukotriene B4 + Water + Nicotinamide Adenine Dinucleotide Phosphate  (cytoplasm)

130. Leukotriene-B4 20-Monooxygenase (RE3436C)
   20-Oh-10,11-Dihydro-Leukotriene B4 + Proton + Nicotinamide Adenine Dinucleotide Phosphate - Reduced + Oxygen + 0.910841 prot_standard => 10,11-Dihydro-20-Dihydroxy-Leukotriene B4 + Water + Nicotinamide Adenine Dinucleotide Phosphate  (cytoplasm)

131. Leukotriene-B4 20-Monooxygenase (RE3435C)
   10,11-Dihydro-20-Dihydroxy-Leukotriene B4 + Proton + Nicotinamide Adenine Dinucleotide Phosphate - Reduced + Oxygen + 0.910841 prot_standard => 10,11-Dihydro-20-Trihydroxy-Leukotriene B4 + Water + Nicotinamide Adenine Dinucleotide Phosphate  (cytoplasm)

132. RE3437 (RE3437C)
   10,11-Dihydro-20-Trihydroxy-Leukotriene B4 + 0.910841 prot_standard => 20-COOH-10,11-Dihydro-Leukotriene B4 + Water + Proton  (cytoplasm)

133. RE3437 (reversible) (RE3437C_REV)
   20-COOH-10,11-Dihydro-Leukotriene B4 + Water + Proton + 0.910841 prot_standard => 10,11-Dihydro-20-Trihydroxy-Leukotriene B4  (cytoplasm)

134. Carbonyl Reductase (NADPH) (reversible) (RE3597C_REV_EXP_1)
   20-COOH-10,11-Dihydro-Leukotriene B4 + Nicotinamide Adenine Dinucleotide Phosphate + 1.45221 prot_A0A338P797 => Proton + W-Carboxy Leukotriene B4 + Nicotinamide Adenine Dinucleotide Phosphate - Reduced  (cytoplasm)
   Genes: Cbr3

135. Aldehyde Dehydrogenase (NAD+) (reversible) (RE3012C_REV_EXP_1)
   2 Proton + W-Carboxy Leukotriene B4 + Nicotinamide Adenine Dinucleotide - Reduced + 0.2203 prot_A7VL18 => 20-Oxo-Leukotriene B4 + Water + Nicotinamide Adenine Dinucleotide  (cytoplasm)
   Genes: Aldh9a1

136. Aldehyde Dehydrogenase (NAD+) (RE3012C_EXP_1)
   20-Oxo-Leukotriene B4 + Water + Nicotinamide Adenine Dinucleotide + 0.2203 prot_A7VL18 => 2 Proton + W-Carboxy Leukotriene B4 + Nicotinamide Adenine Dinucleotide - Reduced  (cytoplasm)
   Genes: Aldh9a1

137. Aldehyde Dehydrogenase (NAD+) (reversible) (RE3012C_REV_EXP_2)
   2 Proton + W-Carboxy Leukotriene B4 + Nicotinamide Adenine Dinucleotide - Reduced + 0.20835 prot_B7ZN13 => 20-Oxo-Leukotriene B4 + Water + Nicotinamide Adenine Dinucleotide  (cytoplasm)
   Genes: Aldh3a1

138. Aldehyde Dehydrogenase (NAD+) (RE3012C_EXP_2)
   20-Oxo-Leukotriene B4 + Water + Nicotinamide Adenine Dinucleotide + 0.140444 prot_B7ZN13 => 2 Proton + W-Carboxy Leukotriene B4 + Nicotinamide Adenine Dinucleotide - Reduced  (cytoplasm)
   Genes: Aldh3a1

139. Carbonyl Reductase (NADPH) (RE3597C_EXP_1)
   Proton + W-Carboxy Leukotriene B4 + Nicotinamide Adenine Dinucleotide Phosphate - Reduced + 0.905173 prot_A0A338P797 => 20-COOH-10,11-Dihydro-Leukotriene B4 + Nicotinamide Adenine Dinucleotide Phosphate  (cytoplasm)
   Genes: Cbr3

140. Carbonyl Reductase (NADPH) (reversible) (RE3597C_REV_EXP_2)
   20-COOH-10,11-Dihydro-Leukotriene B4 + Nicotinamide Adenine Dinucleotide Phosphate + 0.0345991 prot_B2RXY7 => Proton + W-Carboxy Leukotriene B4 + Nicotinamide Adenine Dinucleotide Phosphate - Reduced  (cytoplasm)
   Genes: Cbr1

141. Carbonyl Reductase (NADPH) (RE3597C_EXP_2)
   Proton + W-Carboxy Leukotriene B4 + Nicotinamide Adenine Dinucleotide Phosphate - Reduced + 0.0345991 prot_B2RXY7 => 20-COOH-10,11-Dihydro-Leukotriene B4 + Nicotinamide Adenine Dinucleotide Phosphate  (cytoplasm)
   Genes: Cbr1

142. Gamma-glutamyltransferase (GGT6), EC 2.3.2.-
   L-Glutamate + Leukotriene E4 + 0.910841 prot_standard => Water + Leukotriene F4  (cytoplasm)

143. Gamma-glutamyltransferase (reversible) (GGT6_REV), EC 2.3.2.-
   Water + Leukotriene F4 + 0.910841 prot_standard => L-Glutamate + Leukotriene E4  (cytoplasm)

144. Leukotriene D4 dipeptidase (reversible) (LTD4DP_REV), EC 3.4.14.6
   Glycine + Leukotriene E4 + 0.910841 prot_standard => Water + Leukotriene D4  (cytoplasm)

145. Leukotriene D4 dipeptidase (LTD4DP), EC 3.4.14.6
   Water + Leukotriene D4 + 0.910841 prot_standard => Glycine + Leukotriene E4  (cytoplasm)

146. Leukotriene C4 carboxypeptidase (reversible) (LTC4CP_REV)
   Glycine + Leukotriene F4 + 0.910841 prot_standard => Water + Leukotriene C4  (cytoplasm)

147. Leukotriene C4 carboxypeptidase (LTC4CP)
   Water + Leukotriene C4 + 0.910841 prot_standard => Glycine + Leukotriene F4  (cytoplasm)

148. HMR 1317 (HMR_1317)
   11-Dehydrothromboxane B2 + Proton + Nicotinamide Adenine Dinucleotide - Reduced + 0.910841 prot_standard => 9S,11,15S-Trihydroxy-Thromboxa-5Z,13E-Dien-1-Oic Acid + Nicotinamide Adenine Dinucleotide  (cytoplasm)

149. HMR 1317 (reversible) (HMR_1317_REV)
   9S,11,15S-Trihydroxy-Thromboxa-5Z,13E-Dien-1-Oic Acid + Nicotinamide Adenine Dinucleotide + 0.910841 prot_standard => 11-Dehydrothromboxane B2 + Proton + Nicotinamide Adenine Dinucleotide - Reduced  (cytoplasm)

150. HMR 1318 (HMR_1318)
   6-Oxo-Prostaglandin F1Alpha + 0.910841 prot_standard => Water + Prostaglandin I2  (cytoplasm)

151. HMR 1318 (reversible) (HMR_1318_REV)
   Water + Prostaglandin I2 + 0.910841 prot_standard => 6-Oxo-Prostaglandin F1Alpha  (cytoplasm)

152. Prostaglandin G/H synthase (PGS_EXP_1)
   Arachidonate + Proton + Nicotinamide Adenine Dinucleotide Phosphate - Reduced + 2 Oxygen + 0.00363418 prot_Q05769 => Water + Nicotinamide Adenine Dinucleotide Phosphate + Prostaglandin H2  (cytoplasm)
   Genes: Ptgs2

153. Prostaglandin G/H synthase (PGS_EXP_2)
   Arachidonate + Proton + Nicotinamide Adenine Dinucleotide Phosphate - Reduced + 2 Oxygen + 0.0036357 prot_P22437 => Water + Nicotinamide Adenine Dinucleotide Phosphate + Prostaglandin H2  (cytoplasm)
   Genes: Ptgs1

154. RE1978 (RE1978C)
   Anandamide + Water + 0.910841 prot_standard => Arachidonate + Ethanolamine  (cytoplasm)

155. RE1978 (reversible) (RE1978C_REV)
   Arachidonate + Ethanolamine + 0.910841 prot_standard => Anandamide + Water  (cytoplasm)

156. RE2078 (RE2078M)
   Prostaglandin E2 [mitochondrion] + 0.910841 prot_standard [cytoplasm] => Prostaglandin-A2 [mitochondrion] + Water [mitochondrion]

157. RE2078 (reversible) (RE2078M_REV)
   Prostaglandin-A2 [mitochondrion] + Water [mitochondrion] + 0.910841 prot_standard [cytoplasm] => Prostaglandin E2 [mitochondrion]

158. Carbonyl Reductase (NADPH) (RE3010M)
   Leukotriene B4 [mitochondrion] + Nicotinamide Adenine Dinucleotide [mitochondrion] + 0.733902 prot_A0A2I3BPY3 [cytoplasm] => 12-Oxo-Leukotriene B4 [mitochondrion] + Proton [mitochondrion] + Nicotinamide Adenine Dinucleotide - Reduced [mitochondrion]
   Genes: Dhrs4

159. Carbonyl Reductase (NADPH) (reversible) (RE3010M_REV)
   12-Oxo-Leukotriene B4 [mitochondrion] + Proton [mitochondrion] + Nicotinamide Adenine Dinucleotide - Reduced [mitochondrion] + 0.819484 prot_A0A2I3BPY3 [cytoplasm] => Leukotriene B4 [mitochondrion] + Nicotinamide Adenine Dinucleotide [mitochondrion]
   Genes: Dhrs4

160. RE3430 (RE3430M)
   12-Oxo-Leukotriene B4 [mitochondrion] + Proton [mitochondrion] + Nicotinamide Adenine Dinucleotide - Reduced [mitochondrion] + 0.910841 prot_standard [cytoplasm] => 10,11-Dihydro-12-Oxo-Ltb4 [mitochondrion] + Nicotinamide Adenine Dinucleotide [mitochondrion]

161. RE3430 (reversible) (RE3430M_REV)
   10,11-Dihydro-12-Oxo-Ltb4 [mitochondrion] + Nicotinamide Adenine Dinucleotide [mitochondrion] + 0.910841 prot_standard [cytoplasm] => 12-Oxo-Leukotriene B4 [mitochondrion] + Proton [mitochondrion] + Nicotinamide Adenine Dinucleotide - Reduced [mitochondrion]

162. Carbonyl Reductase (NADPH) (RE3432M)
   10,11-Dihydro-12-Oxo-Ltb4 [mitochondrion] + Proton [mitochondrion] + Nicotinamide Adenine Dinucleotide Phosphate - Reduced [mitochondrion] + 1.49742 prot_A0A2I3BPY3 [cytoplasm] => 10,11-Dihydro-12-Epi-Leukotriene B4 [mitochondrion] + Nicotinamide Adenine Dinucleotide Phosphate [mitochondrion]
   Genes: Dhrs4

163. Carbonyl Reductase (NADPH) (reversible) (RE3432M_REV)
   10,11-Dihydro-12-Epi-Leukotriene B4 [mitochondrion] + Nicotinamide Adenine Dinucleotide Phosphate [mitochondrion] + 1.59166 prot_A0A2I3BPY3 [cytoplasm] => 10,11-Dihydro-12-Oxo-Ltb4 [mitochondrion] + Proton [mitochondrion] + Nicotinamide Adenine Dinucleotide Phosphate - Reduced [mitochondrion]
   Genes: Dhrs4

164. Carbonyl Reductase (NADPH) (RE3010X)
   Leukotriene B4 [peroxisome] + Nicotinamide Adenine Dinucleotide [peroxisome] + 0.733902 prot_A0A2I3BPY3 [cytoplasm] => 12-Oxo-Leukotriene B4 [peroxisome] + Proton [peroxisome] + Nicotinamide Adenine Dinucleotide - Reduced [peroxisome]
   Genes: Dhrs4

165. Carbonyl Reductase (NADPH) (reversible) (RE3010X_REV)
   12-Oxo-Leukotriene B4 [peroxisome] + Proton [peroxisome] + Nicotinamide Adenine Dinucleotide - Reduced [peroxisome] + 0.819484 prot_A0A2I3BPY3 [cytoplasm] => Leukotriene B4 [peroxisome] + Nicotinamide Adenine Dinucleotide [peroxisome]
   Genes: Dhrs4

166. RE3430 (RE3430X)
   12-Oxo-Leukotriene B4 [peroxisome] + Proton [peroxisome] + Nicotinamide Adenine Dinucleotide - Reduced [peroxisome] + 0.910841 prot_standard [cytoplasm] => 10,11-Dihydro-12-Oxo-Ltb4 [peroxisome] + Nicotinamide Adenine Dinucleotide [peroxisome]

167. RE3430 (reversible) (RE3430X_REV)
   10,11-Dihydro-12-Oxo-Ltb4 [peroxisome] + Nicotinamide Adenine Dinucleotide [peroxisome] + 0.910841 prot_standard [cytoplasm] => 12-Oxo-Leukotriene B4 [peroxisome] + Proton [peroxisome] + Nicotinamide Adenine Dinucleotide - Reduced [peroxisome]

168. Carbonyl Reductase (NADPH) (RE3432X)
   10,11-Dihydro-12-Oxo-Ltb4 [peroxisome] + Proton [peroxisome] + Nicotinamide Adenine Dinucleotide Phosphate - Reduced [peroxisome] + 1.49742 prot_A0A2I3BPY3 [cytoplasm] => 10,11-Dihydro-12-Epi-Leukotriene B4 [peroxisome] + Nicotinamide Adenine Dinucleotide Phosphate [peroxisome]
   Genes: Dhrs4

169. Carbonyl Reductase (NADPH) (reversible) (RE3432X_REV)
   10,11-Dihydro-12-Epi-Leukotriene B4 [peroxisome] + Nicotinamide Adenine Dinucleotide Phosphate [peroxisome] + 1.59166 prot_A0A2I3BPY3 [cytoplasm] => 10,11-Dihydro-12-Oxo-Ltb4 [peroxisome] + Proton [peroxisome] + Nicotinamide Adenine Dinucleotide Phosphate - Reduced [peroxisome]
   Genes: Dhrs4

170. Alcohol Dehydrogenase (RE3011M)
   W-Hydroxyl Leukotriene B4 [mitochondrion] + Nicotinamide Adenine Dinucleotide [mitochondrion] + 29.922 prot_A0A087WS19 [cytoplasm] => 20-Oxo-Leukotriene B4 [mitochondrion] + Proton [mitochondrion] + Nicotinamide Adenine Dinucleotide - Reduced [mitochondrion]
   Genes: Adhfe1

171. Alcohol Dehydrogenase (reversible) (RE3011M_REV)
   20-Oxo-Leukotriene B4 [mitochondrion] + Proton [mitochondrion] + Nicotinamide Adenine Dinucleotide - Reduced [mitochondrion] + 29.922 prot_A0A087WS19 [cytoplasm] => W-Hydroxyl Leukotriene B4 [mitochondrion] + Nicotinamide Adenine Dinucleotide [mitochondrion]
   Genes: Adhfe1

172. Aldehyde Dehydrogenase (NAD+) (RE3012M_EXP_1)
   20-Oxo-Leukotriene B4 [mitochondrion] + Water [mitochondrion] + Nicotinamide Adenine Dinucleotide [mitochondrion] + 0.0250522 prot_A0A0G2JF60 [cytoplasm] => 2 Proton [mitochondrion] + W-Carboxy Leukotriene B4 [mitochondrion] + Nicotinamide Adenine Dinucleotide - Reduced [mitochondrion]
   Genes: Aldh2

173. Aldehyde Dehydrogenase (NAD+) (reversible) (RE3012M_REV_EXP_1)
   2 Proton [mitochondrion] + W-Carboxy Leukotriene B4 [mitochondrion] + Nicotinamide Adenine Dinucleotide - Reduced [mitochondrion] + 0.0347145 prot_A0A0G2JF60 [cytoplasm] => 20-Oxo-Leukotriene B4 [mitochondrion] + Water [mitochondrion] + Nicotinamide Adenine Dinucleotide [mitochondrion]
   Genes: Aldh2

174. Aldehyde Dehydrogenase (NAD+) (RE3012M_EXP_2)
   20-Oxo-Leukotriene B4 [mitochondrion] + Water [mitochondrion] + Nicotinamide Adenine Dinucleotide [mitochondrion] + 0.236844 prot_Q9CZS1 [cytoplasm] => 2 Proton [mitochondrion] + W-Carboxy Leukotriene B4 [mitochondrion] + Nicotinamide Adenine Dinucleotide - Reduced [mitochondrion]
   Genes: Aldh1b1

175. Aldehyde Dehydrogenase (NAD+) (reversible) (RE3012M_REV_EXP_2)
   2 Proton [mitochondrion] + W-Carboxy Leukotriene B4 [mitochondrion] + Nicotinamide Adenine Dinucleotide - Reduced [mitochondrion] + 0.236844 prot_Q9CZS1 [cytoplasm] => 20-Oxo-Leukotriene B4 [mitochondrion] + Water [mitochondrion] + Nicotinamide Adenine Dinucleotide [mitochondrion]
   Genes: Aldh1b1

176. Aldehyde Dehydrogenase (NAD+) (RE3012M_EXP_3)
   20-Oxo-Leukotriene B4 [mitochondrion] + Water [mitochondrion] + Nicotinamide Adenine Dinucleotide [mitochondrion] + 0.0135648 prot_E9Q1G1 [cytoplasm] => 2 Proton [mitochondrion] + W-Carboxy Leukotriene B4 [mitochondrion] + Nicotinamide Adenine Dinucleotide - Reduced [mitochondrion]
   Genes: Aldh7a1

177. Aldehyde Dehydrogenase (NAD+) (reversible) (RE3012M_REV_EXP_3)
   2 Proton [mitochondrion] + W-Carboxy Leukotriene B4 [mitochondrion] + Nicotinamide Adenine Dinucleotide - Reduced [mitochondrion] + 0.0135648 prot_E9Q1G1 [cytoplasm] => 20-Oxo-Leukotriene B4 [mitochondrion] + Water [mitochondrion] + Nicotinamide Adenine Dinucleotide [mitochondrion]
   Genes: Aldh7a1

178. Carbonyl Reductase (NADPH) (RE3597M)
   Proton [mitochondrion] + W-Carboxy Leukotriene B4 [mitochondrion] + Nicotinamide Adenine Dinucleotide Phosphate - Reduced [mitochondrion] + 1.49742 prot_A0A2I3BPY3 [cytoplasm] => 20-COOH-10,11-Dihydro-Leukotriene B4 [mitochondrion] + Nicotinamide Adenine Dinucleotide Phosphate [mitochondrion]
   Genes: Dhrs4

179. Carbonyl Reductase (NADPH) (reversible) (RE3597M_REV)
   20-COOH-10,11-Dihydro-Leukotriene B4 [mitochondrion] + Nicotinamide Adenine Dinucleotide Phosphate [mitochondrion] + 1.59166 prot_A0A2I3BPY3 [cytoplasm] => Proton [mitochondrion] + W-Carboxy Leukotriene B4 [mitochondrion] + Nicotinamide Adenine Dinucleotide Phosphate - Reduced [mitochondrion]
   Genes: Dhrs4

180. Carbonyl Reductase (NADPH) (RE3307C_EXP_1)
   6-Trans-Leukotriene B4 (5S,12R-Dihydroxy-6E,8E,10E,14Z-Eicosatetraenoic Acid) + Nicotinamide Adenine Dinucleotide Phosphate + 1.45221 prot_A0A338P797 => 5-Oxo-6-Trans-Leukotriene B4 + Proton + Nicotinamide Adenine Dinucleotide Phosphate - Reduced  (cytoplasm)
   Genes: Cbr3

181. Carbonyl Reductase (NADPH) (reversible) (RE3307C_REV_EXP_1)
   5-Oxo-6-Trans-Leukotriene B4 + Proton + Nicotinamide Adenine Dinucleotide Phosphate - Reduced + 0.249997 prot_A0A338P797 => 6-Trans-Leukotriene B4 (5S,12R-Dihydroxy-6E,8E,10E,14Z-Eicosatetraenoic Acid) + Nicotinamide Adenine Dinucleotide Phosphate  (cytoplasm)
   Genes: Cbr3

182. Carbonyl Reductase (NADPH) (RE3307C_EXP_2)
   6-Trans-Leukotriene B4 (5S,12R-Dihydroxy-6E,8E,10E,14Z-Eicosatetraenoic Acid) + Nicotinamide Adenine Dinucleotide Phosphate + 0.0345991 prot_B2RXY7 => 5-Oxo-6-Trans-Leukotriene B4 + Proton + Nicotinamide Adenine Dinucleotide Phosphate - Reduced  (cytoplasm)
   Genes: Cbr1

183. Carbonyl Reductase (NADPH) (reversible) (RE3307C_REV_EXP_2)
   5-Oxo-6-Trans-Leukotriene B4 + Proton + Nicotinamide Adenine Dinucleotide Phosphate - Reduced + 0.0345991 prot_B2RXY7 => 6-Trans-Leukotriene B4 (5S,12R-Dihydroxy-6E,8E,10E,14Z-Eicosatetraenoic Acid) + Nicotinamide Adenine Dinucleotide Phosphate  (cytoplasm)
   Genes: Cbr1

184. NAD Dependent 11-Hydroxythromboxane B2 Dehydrogenase (RE3477C1)
   Nicotinamide Adenine Dinucleotide + 0.910841 prot_standard + Thromboxane B2 => 11-Dehydrothromboxane B2 + Proton + Nicotinamide Adenine Dinucleotide - Reduced  (cytoplasm)

185. Prostaglandin-E Synthase (RE3496C)
   Prostaglandin H3 + 0.910841 prot_standard => Prostaglandin-E3  (cytoplasm)

186. Prostaglandin-E Synthase (reversible) (RE3496C_REV)
   Prostaglandin-E3 + 0.910841 prot_standard => Prostaglandin H3  (cytoplasm)

187. RE3556 (RE3556C), EC 5.3.3.9
   Prostaglandin-A1 + 0.910841 prot_standard => Prostaglandin-C1  (cytoplasm)

188. RE3556 (reversible) (RE3556C_REV), EC 5.3.3.9
   Prostaglandin-C1 + 0.910841 prot_standard => Prostaglandin-A1  (cytoplasm)

189. RE3568 (reversible) (RE3568C_REV)
   Prostaglandin-A1 + Water + 0.910841 prot_standard => Prostaglandin E1  (cytoplasm)

190. RE3568 (RE3568C)
   Prostaglandin E1 + 0.910841 prot_standard => Prostaglandin-A1 + Water  (cytoplasm)

191. Prostaglandin-E Synthase (reversible) (RE3587C_REV)
   Prostaglandin E1 + 0.910841 prot_standard => Prostaglandin H1  (cytoplasm)

192. Prostaglandin-E Synthase (RE3587C)
   Prostaglandin H1 + 0.910841 prot_standard => Prostaglandin E1  (cytoplasm)

193. Prostaglandin-A1 Delta-Isomerase (RE3565C)
   Prostaglandin-C1 + 0.910841 prot_standard => Prostaglandin-B1  (cytoplasm)

194. Prostaglandin-A1 Delta-Isomerase (reversible) (RE3565C_REV)
   Prostaglandin-B1 + 0.910841 prot_standard => Prostaglandin-C1  (cytoplasm)

195. Carbonyl Reductase (NADPH) (RE3597X)
   Proton [peroxisome] + W-Carboxy Leukotriene B4 [peroxisome] + Nicotinamide Adenine Dinucleotide Phosphate - Reduced [peroxisome] + 1.49742 prot_A0A2I3BPY3 [cytoplasm] => 20-COOH-10,11-Dihydro-Leukotriene B4 [peroxisome] + Nicotinamide Adenine Dinucleotide Phosphate [peroxisome]
   Genes: Dhrs4

196. Carbonyl Reductase (NADPH) (reversible) (RE3597X_REV)
   20-COOH-10,11-Dihydro-Leukotriene B4 [peroxisome] + Nicotinamide Adenine Dinucleotide Phosphate [peroxisome] + 1.59166 prot_A0A2I3BPY3 [cytoplasm] => Proton [peroxisome] + W-Carboxy Leukotriene B4 [peroxisome] + Nicotinamide Adenine Dinucleotide Phosphate - Reduced [peroxisome]
   Genes: Dhrs4

197. Formation of Thromboxane B2 (TXB2c)
   Water + 0.910841 prot_standard + Thromboxane A2 => Thromboxane B2  (cytoplasm)

198. Formation of Thromboxane B2 (reversible) (TXB2c_REV)
   0.910841 prot_standard + Thromboxane B2 => Water + Thromboxane A2  (cytoplasm)